# Cardiolipin Biosynthesis CL(10:0/12:0/18:0/i-19:0) (SMP0176599, PW178291)

Organism: Homo sapiens
Category: Metabolite Pathway / Metabolic

## Description
Cardiolipin (CL) is an important component of the inner mitochondrial membrane where it constitutes about 20% of the total lipid composition. It is essential for the optimal function of numerous enzymes that are involved in mitochondrial energy metabolism (Wikipedia). Cardiolipin biosynthesis occurs mainly in the mitochondria, but there also exists an alternative synthesis route for CDP-diacylglycerol that takes place in the endoplasmic reticulum. This second route may supplement this pathway. All membrane-localized enzymes are coloured dark green in the image. First, dihydroxyacetone phosphate (or glycerone phosphate) from glycolysis is used by the cytosolic enzyme glycerol-3-phosphate dehydrogenase [NAD(+)] to synthesize sn-glycerol 3-phosphate. Second, the mitochondrial outer membrane enzyme glycerol-3-phosphate acyltransferase esterifies an acyl-group to the sn-1 position of sn-glycerol 3-phosphate to form 1-acyl-sn-glycerol 3-phosphate (lysophosphatidic acid or LPA). Third, the enzyme 1-acyl-sn-glycerol-3-phosphate acyltransferase converts LPA into phosphatidic acid (PA or 1,2-diacyl-sn-glycerol 3-phosphate) by esterifying an acyl-group to the sn-2 position of the glycerol backbone. PA is then transferred to the inner mitochondrial membrane to continue cardiolipin synthesis. Fourth, magnesium-dependent phosphatidate cytidylyltransferase catalyzes the conversion of PA into CDP-diacylglycerol. Fifth, CDP-diacylglycerol--glycerol-3-phosphate 3-phosphatidyltransferase synthesizes phosphatidylglycerophosphate (PGP). Sixth, phosphatidylglycerophosphatase and protein-tyrosine phosphatase dephosphorylates PGP to form phosphatidylglycerol (PG). Last, cardiolipin synthase catalyzes the synthesis of cardiolipin by transferring a phosphatidyl group from a second CDP-diacylglycerol to PG. It requires a divalent metal cation cofactor.

## References
PMID 16678169, PMID 21173190, PMID 22409430, PMID 16460752, PMID 24549054, PMID 7772607, PMID 14702039, PMID 17974005